AGORA2 Escherichia coli P0302308 11: Glycine, serine, alanine, and threonine metabolism
Organism: Escherichia coli P0302308 11
22 reactions and 28 genes.

1. Aminoacetone:Oxygen Oxidoreductase (Deaminating) (Flavin-Containing), EC 1.4.3.21, 1.4.3.4, 1.4.3.6
   ammonioacetone + H2O + O2 -> Hydrogen peroxide + methylglyoxal + Ammonium  (cytosol)
   Genes: ECP030230811_RS08150

2. aspartate kinase, irreversible
   L-aspartate + ATP -> 4-Phospho-L-aspartate + ADP  (cytosol)
   Genes: 1116159.3.4382.peg or 1116159.3.4464.peg or 1116159.3.4899.peg

3. aspartate-semialdehyde dehydrogenase, EC 1.2.1.11
   L-Aspartate 4-semialdehyde + NADP+ + phosphate <-> 4-Phospho-L-aspartate + H+ + NADPH  (cytosol)
   Genes: 1116159.3.2582_2.peg or 1116159.3.3803_2.peg

4. choline dehydrogenase, EC 1.1.1.-, 1.1.1.1
   Choline + NAD+ -> betaine aldehyde + H+ + NADH  (cytosol)
   Genes: ECP030230811_RS01930

5. betaine-aldehyde dehydrogenase, EC 1.2.1.8
   betaine aldehyde + H2O + NAD+ -> glycine betaine + 2 H+ + NADH  (cytosol)
   Genes: ECP030230811_RS01935

6. betaine-aldehyde dehydrogenase, EC 1.2.1.8
   betaine aldehyde + H2O + NADP+ -> glycine betaine + 2 H+ + NADPH  (cytosol)
   Genes: ECP030230811_RS01935

7. homoserine dehydrogenase (NADH), EC 1.1.1.3
   L-homoserine + NAD+ <-> L-Aspartate 4-semialdehyde + H+ + NADH  (cytosol)
   Genes: 1116159.3.4382_1.peg or 1116159.3.4899_1.peg

8. homoserine dehydrogenase (NADPH), EC 1.1.1.3
   L-homoserine + NADP+ <-> L-Aspartate 4-semialdehyde + H+ + NADPH  (cytosol)
   Genes: 1116159.3.4382.peg or 1116159.3.4899.peg

9. homoserine kinase, EC 2.7.1.39
   ATP + L-homoserine -> ADP + H+ + O-phosphonato-L-homoserine(2-)  (cytosol)
   Genes: 1116159.3.4900_6.peg

10. Threonine Synthase, EC 4.2.3.1
   H2O + O-phosphonato-L-homoserine(2-) -> phosphate + L-threonine  (cytosol)
   Genes: 1116159.3.4901.peg

11. Threonine aldolase
   L-threonine -> Acetaldehyde + Glycine  (cytosol)
   Genes: 1116159.3.1027.peg

12. glycine-cleavage complex, EC 1.4.4.2
   Glycine + H+ + Lipoylprotein -> S-Aminomethyldihydrolipoylprotein + CO2  (cytosol)
   Genes: ECP030230811_RS16295

13. glycine cleavage complex, EC 2.1.2.10
   S-Aminomethyldihydrolipoylprotein + 5,6,7,8-Tetrahydrofolate -> Dihydrolipolprotein + 5,10-Methylenetetrahydrofolate + Ammonium  (cytosol)
   Genes: ECP030230811_RS16300 and ECP030230811_RS16305

14. glycine-cleavage complex, EC 1.8.1.4
   Dihydrolipolprotein + NAD+ -> H+ + Lipoylprotein + NADH  (cytosol)
   Genes: ECP030230811_RS00575 or (ECP030230811_RS16295 and ECP030230811_RS16300) or unknown genes and ECP030230811_RS16300)

15. Glycine Hydroxymethyltransferase, Reversible, EC 2.1.2.1
   L-serine + 5,6,7,8-Tetrahydrofolate <-> Glycine + H2O + 5,10-Methylenetetrahydrofolate  (cytosol)
   Genes: 1116159.3.2845.peg

16. glycine C-acetyltransferase, EC 2.3.1.29
   Acetyl-CoA + Glycine <-> L-2-amino-3-oxobutanoic acid + CoA  (cytosol)
   Genes: 1116159.3.3327_5.peg or 1116159.3.4038_4.peg

17. L-threonine dehydrogenase, EC 1.1.1.103
   NAD+ + L-threonine -> L-2-amino-3-oxobutanoic acid + H+ + NADH  (cytosol)
   Genes: 1116159.3.4037.peg

18. L-Threonine Deaminase, EC 4.3.1.19
   L-threonine -> 2-Oxobutanoate + Ammonium  (cytosol)
   Genes: 1116159.3.3510_2.peg or 1116159.3.4192_3.peg

19. 3-Phospho-D-glycerateNAD+ 2-oxidoreductase, EC 1.1.1.95
   3-Phospho-D-glycerate + NAD+ <-> 3-phosphonatooxypyruvate(3-) + H+ + NADH  (cytosol)
   Genes: 1116159.3.1269.peg or 1116159.3.1278.peg

20. Phosphoserine Transaminase, EC 2.6.1.52
   3-phosphonatooxypyruvate(3-) + L-glutamate -> 2-Oxoglutarate + O-Phospho-L-serine  (cytosol)
   Genes: 1116159.3.1065_2.peg

21. Phosphoserine Phosphatase (L-Serine), EC 3.1.3.3
   H2O + O-Phospho-L-serine -> phosphate + L-serine  (cytosol)
   Genes: 1116159.3.4882_4.peg

22. d_Serine deaminase, EC 4.3.1.18
   D-serine -> Ammonium + Pyruvate  (cytosol)
   Genes: ECP030230811_RS13515

Genes: ECP030230811_RS08150, 1116159.3.2582_2.peg, 1116159.3.3803_2.peg, 1116159.3.4382.peg, 1116159.3.4464.peg, 1116159.3.4899.peg, ECP030230811_RS01935, ECP030230811_RS01930, ECP030230811_RS16295, ECP030230811_RS16300, ECP030230811_RS16305, ECP030230811_RS00575, 1116159.3.2845.peg, 1116159.3.3327_5.peg, 1116159.3.4038_4.peg, 1116159.3.4382_1.peg, 1116159.3.4899_1.peg, 1116159.3.4900_6.peg, 1116159.3.1269.peg, 1116159.3.1278.peg, 1116159.3.1065_2.peg, 1116159.3.4882_4.peg, ECP030230811_RS13515, 1116159.3.1027.peg, 1116159.3.4037.peg, 1116159.3.3510_2.peg, 1116159.3.4192_3.peg, 1116159.3.4901.peg